Urea cycle in Clostridium botulinum B1 str Okra
Subsystem of AGORA2 Clostridium botulinum B1 str Okra, a genome-scale metabolic model of Clostridium botulinum B1 str Okra, version 2.01. It holds 8 reactions and 16 genes.

1. Acetylornithine deacetylase, reversible (ACODAr), EC 3.5.1.14, 3.5.1.16
   N(2)-acetyl-L-ornithine + H2O <=> Acetate + Ornithine  (cytosol)
   Genes: 498213.7.3639_8.peg

2. Glycine Amidinotransferase, Cytosolic (GLYAMDTRc), EC 2.1.4.1
   L-arginine + Glycine <=> guanidinoacetic acid + Ornithine  (cytosol)
   Genes: WP_003401500.1 or CLD_RS17435 or WP_003400196.1 or CLD_RS10630 or CLD_RS06730 or WP_003399456.1

3. ornithine carbamoyltransferase (OCBT), EC 2.1.3.3
   Carbamoyl phosphate + Ornithine <=> L-citrulline + H+ + phosphate  (cytosol)
   Genes: 498213.7.2687_21.peg or 498213.7.3002_21.peg

4. L Citrulline N5 carbamoyldihydrolase (CITRHi)
   L-citrulline + H2O + 2 H+ => CO2 + Ammonium + Ornithine  (cytosol)
   Genes: CLD_RS11130 or CLD_RS11460 or WP_004451560.1 or WP_003402196.1

5. Ornithine Decarboxylase (ORNDC), EC 4.1.1.17
   H+ + Ornithine => CO2 + Putrescine  (cytosol)
   Genes: WP_003403856.1 or CLD_RS16995

6. Spermidine Synthase (SPMS), EC 2.5.1.16
   S-Adenosylmethioninamine + Putrescine => 5-Methylthioadenosine + H+ + Spermidine  (cytosol)
   Genes: WP_003405659.1

7. Spermine Synthase (SPRMS), EC 2.5.1.16, 2.5.1.22
   S-Adenosylmethioninamine + Spermidine => 5-Methylthioadenosine + H+ + spermine(4+)  (cytosol)
   Genes: WP_003405659.1

8. L-Glutamate 5-Semialdehyde Dehydratase (Spontaneous) (G5SADs)
   L-Glutamate 5-semialdehyde => 1-Pyrroline-5-carboxylate + H2O + H+  (cytosol)

Genes: 498213.7.3639_8.peg, CLD_RS11130, CLD_RS11460, WP_004451560.1, WP_003402196.1, WP_003401500.1, CLD_RS17435, WP_003400196.1, CLD_RS10630, CLD_RS06730, WP_003399456.1, 498213.7.2687_21.peg, 498213.7.3002_21.peg, WP_003403856.1, CLD_RS16995, WP_003405659.1